A KEGG organism pathway
Organism: Streptococcus pneumoniae SPNA45 (serotype 3) (Prokaryotes > Bacteria > Bacilli > Streptococcus)
The steps and any description are KEGG's general ones. This genome's genes are matched to them by orthology.

Reactions
- 4-Methylcatechol => 2-Hydroxy-5-methyl-cis,cis-muconic semialdehyde. 4-Methylcatechol + Oxygen <=> 2-Hydroxy-5-methyl-cis,cis-muconic semialdehyde (R05295, EC 1.13.11.2). Catalysed by catechol 2,3-dioxygenase: SPNA45_01962.
- 2-Hydroxy-5-methyl-cis,cis-muconate <=> 2-Oxo-5-methyl-cis-muconate (R05389, EC 5.3.2.6). Catalysed by 4-oxalocrotonate tautomerase: SPNA45_01313.
- 2,3-Dihydroxytoluene => 2-Hydroxy-6-keto-2,4-heptadienoate. 2,3-Dihydroxytoluene + Oxygen <=> 2-Hydroxy-6-keto-2,4-heptadienoate (R04089, EC 1.13.11.2). Catalysed by catechol 2,3-dioxygenase: SPNA45_01962.

Name of this pathway: Xylene degradation - Streptococcus pneumoniae SPNA45 (serotype 3)
KEGG pathway snu00622
Class: Metabolism > Xenobiotics biodegradation and metabolism
